28449.59 (emmamglass/Bacterial_Pathogens_GENRE_Database): Pentose and glucuronate interconversions
Organism: Neisseria subflava
4 reactions and 5 genes.
The model file names no subsystems; reactions are grouped by the subsystem or pathway that their identifiers have in BiGG, VMH, KEGG or MetaCyc, so a group may be only a fragment of its pathway.
Identifiers like nsf:FAH66_05655 are KEGG genes, often of other species, which seem to stand in for this genome's matching genes.

1. GALU, EC 2.7.7.9
   UTP + Glucose-1-phosphate ⇌ PPi + UDP-glucose  (cytosol)
   Genes: nsf:FAH66_05655 or dao:Desac_2149

2. D-Altronate:NAD+ 3-oxidoreductase, EC 1.1.1.58
   D-Altronate + NAD ⇌ D-Tagaturonate + NADH + H+  (cytosol)
   Genes: sbu:SpiBuddy_3010

3. Pectin pectylhydrolase, EC 3.1.1.11
   Pectin + H2O ⇌ Pectate + Methanol  (cytosol)
   Genes: fpf:DCC35_00235

4. 2,5-dioxopentanoate:NADP+ 5-oxidoreductase, EC 1.2.1.26, 1.2.1.3
   2,5-Dioxopentanoate + H2O + NADP ⇌ NADPH + 2-Oxoglutarate + 2 H+  (cytosol)
   Genes: nsf:FAH66_01885